A KEGG organism pathway
Organism: Escherichia coli O18:K1:H7 UTI89 (UPEC) (Prokaryotes > Bacteria > Enterobacteria > Escherichia)
Derived from the reference map by orthology, which does not show that the pathway is active here.

[Genes]
holE (UTI89_C2044): DNA polymerase III theta subunit [K02345; EC 2.7.7.7]
dnaQ (UTI89_C0234): DNA polymerase III epsilon chain [K02342; EC 2.7.7.7]
dnaE (UTI89_C0199): DNA polymerase III alpha subunit [K02337; EC 2.7.7.7]
dnaX (UTI89_C0497): DNA polymerase III subunit tau [K02343; EC 2.7.7.7]
holB (UTI89_C1226): DNA polymerase III, delta prime subunit [K02341; EC 2.7.7.7]
holA (UTI89_C0643): DNA polymerase III, delta subunit [K02340; EC 2.7.7.7]
holD (UTI89_C5081): DNA polymerase III, psi subunit [K02344; EC 2.7.7.7]
holC (UTI89_C4865): DNA polymerase III, chi subunit [K02339; EC 2.7.7.7]
dnaN (UTI89_C4251): DNA polymerase III, beta-subunit [K02338; EC 2.7.7.7]
UTI89_C2672: bacteriophage Nil2 gene P DnaB analogue [K02314; EC 5.6.2.3]
dnaB (UTI89_C4625): replicative DNA helicase [K02314; EC 5.6.2.3]
dnaG (UTI89_C3503): DNA primase [K02316; EC 2.7.7.101]
UTI89_C2687: bacteriophage HK97 gp40 [K03111]
ssb (UTI89_C4645): single strand DNA-binding protein [K03111]
ssb (UTI89_P092): single strand DNA-binding protein [K03111]
rnhA (UTI89_C0233): RNase HI, degrades RNA of DNA-RNA hybrids, participates in DNA replication [K03469; EC 3.1.26.4]
rnhB (UTI89_C0198): RNAse HII, degrades RNA of DNA-RNA hybrids [K03470; EC 3.1.26.4]
polA (UTI89_C4452): DNA polymerase I [K02335; EC 2.7.7.7]
lig (UTI89_C2743): DNA ligase [K01972; EC 6.5.1.2]
yicF (UTI89_C4191): hypothetical DNA ligase-like protein YicF [K01972; EC 6.5.1.2]

The pathway described above: DNA replication - Escherichia coli O18:K1:H7 UTI89 (UPEC)
KEGG pathway eci03030
Class: Genetic Information Processing > Replication and repair
